Gut microbiome atlas model msp_0334: Streptomycin biosynthesis
Organism: Erysipelotrichaceae bacterium 5 2 54FAA / [Eubacterium] sp. 3 1 31 (metagenomic species pangenome msp_0334)
5 reactions.
The model file names no subsystems; reactions are grouped by the subsystem or pathway that their identifiers have in BiGG, VMH, KEGG or MetaCyc, so a group may be only a fragment of its pathway.

1. ATP:D-glucose 6-phosphotransferase (rxn00216), EC 2.7.1.1, 2.7.1.2
   ATP + D-Glucose → ADP + D-glucose-6-phosphate  (cytosol)

2. myo-Inositol:NAD+ 2-oxidoreductase (rxn00879), EC 1.1.1.18
   NADH + H+ + 2-Inosose → NAD + L-Inositol  (cytosol)

3. dTTP:alpha-D-glucose-1-phosphate thymidylyltransferase (rxn01675), EC 2.7.7.24, 2.7.7.33
   Glucose-1-phosphate + TTP ⇌ PPi + dTDPglucose  (cytosol)

4. dTDPglucose 4,6-hydro-lyase (rxn01997), EC 4.2.1.46
   dTDPglucose → H2O + dTDP-4-oxo-6-deoxy-D-glucose  (cytosol)

5. dTDP-6-deoxy-L-mannose:NADP+ 4-oxidoreductase (rxn02003), EC 1.1.1.133
   NADPH + H+ + dTDP-4-oxo-L-rhamnose → NADP + dTDP-rhamnose  (cytosol)